One subsystem of AGORA2 Streptococcus pneumoniae 6901 05, a genome-scale metabolic model of Streptococcus pneumoniae 6901 05, version 2.01: 23 reactions and 17 genes.

reaction | equation | compartment | EC | gene rule | PMID
4-amino-4-deoxychorismate synthase | chorismate + L-glutamine => 4-amino-4-deoxychorismate + L-glutamate | cytosol | 2.6.1.85 | 760863.3.1735_21.peg or 760863.3.616_22.peg | -
4-aminobenzoate synthase | 4-amino-4-deoxychorismate => 4-Aminobenzoate + proton + Pyruvate | cytosol | 4.1.3.38 | 760863.3.616_22.peg | -
dihydropteroate synthase | 2-Amino-4-hydroxy-6-hydroxymethyl-7,8-dihydropteridine + 4-Aminobenzoate => Dihydropteroate + Water | cytosol | 2.5.1.15 | SPAR122_RS04680 | -
dihydrofolate synthase | ATP + Dihydropteroate + L-glutamate => ADP + 7,8-Dihydrofolate + proton + hydrogenphosphate | cytosol | 6.3.2.12 | 760863.3.190_11_19.peg or 760863.3.284_11_19.peg | -
dihydrofolate reductase | 7,8-Dihydrofolate + Nicotinamide adenine dinucleotide phosphate <=> Folate + Nicotinamide adenine dinucleotide phosphate - reduced | cytosol | 1.5.1.3 | SPAR122_RS10275 | -
Dihydrofolate Reductase | 7,8-Dihydrofolate + proton + Nicotinamide adenine dinucleotide phosphate - reduced <=> Nicotinamide adenine dinucleotide phosphate + 5,6,7,8-Tetrahydrofolate | cytosol | 1.5.1.3 | 760863.3.1485_12.peg | -
TetrahydrofolateL-glutamate gamma-ligase (ADP-forming) | ATP + L-glutamate + 5,6,7,8-Tetrahydrofolate => ADP + proton + hydrogenphosphate + Tetrahydrofolyl-[Glu](2) | cytosol | 6.3.2.17 | 760863.3.190_11_19.peg or 760863.3.284_11_19.peg | -
Formate-Tetrahydrofolate Ligase | ATP + Formate + 5,6,7,8-Tetrahydrofolate => 10-Formyltetrahydrofolate + ADP + hydrogenphosphate | cytosol | 6.3.2.17 | SPAR122_RS08780 | -
Folylpolyglutamate Synthetase (10Fthf) | 10-Formyltetrahydrofolate + ATP + 4 L-glutamate => 10-formyltetrahydrofolate-[Glu](5) + ADP + 3 Water + proton + hydrogenphosphate | cytosol | 6.3.2.17 | (SPAR122_RS04685 or SPAR122_RS04225) and (SPAR122_RS04225 or SPAR122_RS04685) | -
Methenyltetrahydrofolate Cyclohydrolase | Water + 5,10-Methenyltetrahydrofolate <=> 10-Formyltetrahydrofolate + proton | cytosol | 3.5.4.9 | SPAR122_RS08780 or (SPAR122_RS06955 and SPAR122_RS06955) | -
dihydropteroate synthase | 2-Amino-4-hydroxy-6-hydroxymethyl-7,8-dihydropteridine diphosphate + 4-Aminobenzoate => Dihydropteroate + Diphosphate | cytosol | 2.5.1.15 | 760863.3.283.peg | -
Meso-diaminopimelate D-dehydrogenase | meso-2,6-Diaminoheptanedioate + Water + Nicotinamide adenine dinucleotide phosphate <=> proton + L-2-Amino-6-oxopimelate + Nicotinamide adenine dinucleotide phosphate - reduced + Ammonium | cytosol | 1.4.1.16 | 760863.3.1889.peg | -
Dihydroneopterin triphosphate pyrophosphatase | 7,8-dihydroneopterin 3-triphosphate(4-) + Water => Dihydroneopterin monophosphate + proton + Diphosphate | cytosol | 3.6.1.- | - | -
Dihydroneopterin monophosphate dephosphorylase | Dihydroneopterin monophosphate + Water => Dihydroneopterin + hydrogenphosphate | cytosol | 3.6.1.- | - | -
dihydroneopterin aldolase | Dihydroneopterin => 2-Amino-4-hydroxy-6-hydroxymethyl-7,8-dihydropteridine + glycolaldehyde | cytosol | 4.1.2.25 | 760863.3.286_7.peg | -
2-amino-4-hydroxy-6-hydroxymethyldihydropteridine diphosphokinase | 2-Amino-4-hydroxy-6-hydroxymethyl-7,8-dihydropteridine + ATP => 2-Amino-4-hydroxy-6-hydroxymethyl-7,8-dihydropteridine diphosphate + AMP + proton | cytosol | 2.7.6.3 | 760863.3.286_7.peg | -
5-Formethyltetrahydrofolate Cyclo-Ligase | 5-formyltetrahydrofolate(2-) + ATP => ADP + 5,10-Methenyltetrahydrofolate + hydrogenphosphate | cytosol | 6.3.3.2 | SPAR122_RS13045 | -
Methylenetetrahydrofolate Dehydrogenase (NADP) | 5,10-Methylenetetrahydrofolate + Nicotinamide adenine dinucleotide phosphate <=> 5,10-Methenyltetrahydrofolate + Nicotinamide adenine dinucleotide phosphate - reduced | cytosol | 1.5.1.5 | SPAR122_RS06955 and SPAR122_RS06955 | -
methylenetetrahydrofolate reductase NADPH2 | 5-Methyltetrahydrofolate + Nicotinamide adenine dinucleotide phosphate <=> 2 proton + 5,10-Methylenetetrahydrofolate + Nicotinamide adenine dinucleotide phosphate - reduced | cytosol | 1.5.1.20 | SPAR122_RS05875 | -
GTP 7, 8-8, 9-Dihydrolase | GTP + Water => Formamidopyrimidine nucleoside triphosphate | cytosol | 3.5.4.16 | SPAR122_RS04690 | -
Formamidopyrimidine Nucleoside Triphosphate 7, 8-8, 9-Dihydrolase | Formamidopyrimidine nucleoside triphosphate + Water => 2,5-Diaminopyrimidine nucleoside triphosphate + Formate + proton | cytosol | 3.5.4.16 | SPAR122_RS04690 | -
GTP 7, 8-8, 9-Dihydrolase | 2,5-Diaminopyrimidine nucleoside triphosphate => 2,5-Diamino-6-(5-triphosphoryl-3,4-trihydroxy-2-oxopentyl)- amino-4-oxopyrimidine | cytosol | 3.5.4.16 | SPAR122_RS04690 | -
2-Amino-4-Hydroxy-6- (Erythro-1, 2, 3-Trihydroxypropyl) Dihydropteridine Triphosphate 7, 8-8, 9-Dihydrolase | 7,8-dihydroneopterin 3-triphosphate(4-) + Water => 2,5-Diamino-6-(5-triphosphoryl-3,4-trihydroxy-2-oxopentyl)- amino-4-oxopyrimidine | cytosol | 3.5.4.16 | SPAR122_RS04690 | -

Genes: 760863.3.616_22.peg, 760863.3.1735_21.peg, 760863.3.1889.peg, SPAR122_RS10275, 760863.3.1485_12.peg, 760863.3.190_11_19.peg, 760863.3.284_11_19.peg, 760863.3.286_7.peg, SPAR122_RS04680, 760863.3.283.peg, SPAR122_RS04685, SPAR122_RS04225, SPAR122_RS13045, SPAR122_RS08780, SPAR122_RS05875, SPAR122_RS06955, SPAR122_RS04690

Subsystem: Folate metabolism